Cardiolipin Biosynthesis CL(8:0/11:0/20:0/24:0) (SMP0667678)

Organism: Rattus norvegicus
Category: Metabolite Pathway / Metabolic
Propagated by homology from SMP0226762

Summary:
Cardiolipin (CL) is an important component of the inner mitochondrial membrane where it constitutes about 20% of the total lipid composition. It is essential for the optimal function of numerous enzymes that are involved in mitochondrial energy metabolism (Wikipedia). Cardiolipin biosynthesis occurs mainly in the mitochondria, but there also exists an alternative synthesis route for CDP-diacylglycerol that takes place in the endoplasmic reticulum. This second route may supplement this pathway. All membrane-localized enzymes are coloured dark green in the image. First, dihydroxyacetone phosphate (or glycerone phosphate) from glycolysis is used by the cytosolic enzyme glycerol-3-phosphate dehydrogenase [NAD(+)] to synthesize sn-glycerol 3-phosphate. Second, the mitochondrial outer membrane enzyme glycerol-3-phosphate acyltransferase esterifies an acyl-group to the sn-1 position of sn-glycerol 3-phosphate to form 1-acyl-sn-glycerol 3-phosphate (lysophosphatidic acid or LPA). Third, the enzyme 1-acyl-sn-glycerol-3-phosphate acyltransferase converts LPA into phosphatidic acid (PA or 1,2-diacyl-sn-glycerol 3-phosphate) by esterifying an acyl-group to the sn-2 position of the glycerol backbone. PA is then transferred to the inner mitochondrial membrane to continue cardiolipin synthesis. Fourth, magnesium-dependent phosphatidate cytidylyltransferase catalyzes the conversion of PA into CDP-diacylglycerol. Fifth, CDP-diacylglycerol--glycerol-3-phosphate 3-phosphatidyltransferase synthesizes phosphatidylglycerophosphate (PGP). Sixth, phosphatidylglycerophosphatase and protein-tyrosine phosphatase dephosphorylates PGP to form phosphatidylglycerol (PG). Last, cardiolipin synthase catalyzes the synthesis of cardiolipin by transferring a phosphatidyl group from a second CDP-diacylglycerol to PG. It requires a divalent metal cation cofactor.

References:
PMID 15057822, PMID 22673903, PMID 15489334, PMID 15632090